One subsystem of SRR9220767.asm1 (Gibbons-Lab/2021_microbiome_course_data), a genome-scale metabolic model of an organism or community that the file does not name: 14 reactions and 8 genes.
The model file names no subsystems; reactions are grouped by the subsystem or pathway that their identifiers have in BiGG, VMH, KEGG or MetaCyc, so a group may be only a fragment of its pathway.

1. Tetrahydrodipicolinate acetyltransferase, EC 2.3.1.-, 2.3.1.89
   Acetyl-CoA + H2O + 2,3,4,5-Tetrahydrodipicolinate ⇌ N Acetyl L 2 amino 6 oxopimelate + Coenzyme A  (cytosol)
   Genes: k141_45_210

2. Acetyl L L diaminopimelate aminotransferase
   N Acetyl L 2 amino 6 oxopimelate + L-Glutamate → N6 Acetyl LL 2 6 diaminopimelate + 2-Oxoglutarate  (cytosol)
   Genes: k141_45_206

3. N6 acetyl LL 2 6 diaminoheptanedioate amidohydrolase
   N6 Acetyl LL 2 6 diaminopimelate + H2O ⇌ LL-2,6-Diaminoheptanedioate + Acetate  (cytosol)
   Genes: k141_45_207

4. Histidinol phosphate transaminase, EC 2.6.1.9
   L-Glutamate + 3-(Imidazol-4-yl)-2-oxopropyl phosphate ⇌ 2-Oxoglutarate + L-Histidinol phosphate  (cytosol)

5. Formimidoylglutamase, EC 3.5.3.8
   N-Formimidoyl-L-glutamate + H2O → Formamide + L-Glutamate  (cytosol)

6. 3 hydroxyisobutyrate dehydrogenase
   3-Hydroxy-2-methylpropanoate + Nicotinamide adenine dinucleotide → 2-Methyl-3-oxopropanoate + H+ + Nicotinamide adenine dinucleotide - reduced  (cytosol)
   Genes: k141_30_27

7. Ornithine carbamoyltransferase, EC 2.1.3.3
   Carbamoyl phosphate + L Ornithine ⇌ L-Citrulline + H+ + Phosphate  (cytosol)
   Genes: k141_25_153

8. O succinylhomoserine lyase  methanethiol, EC 4.2.99.9
   Methanethiol + O-Succinyl-L-homoserine → H+ + L-Methionine + Succinate  (cytosol)
   Genes: k141_45_223

9. L methionine R oxide  H2O2
   Hydrogen peroxide + L-Methionine → H2O + L methionine R oxide  (cytosol)
   Genes: k141_12_13

10. L methionine R oxide reductase  trdrd
   L methionine R oxide + Reduced thioredoxin → H2O + L-Methionine + Oxidized thioredoxin  (cytosol)
   Genes: k141_12_13

11. L methionine S oxide reductase  H2O2
   Hydrogen peroxide + L-Methionine → H2O + L Methionine S oxide  (cytosol)
   Genes: k141_8_111

12. L methionine S oxide reductase  trdrd, EC 1.8.4.13, 1.8.4.14
   L Methionine S oxide + Reduced thioredoxin → H2O + L-Methionine + Oxidized thioredoxin  (cytosol)
   Genes: k141_8_111

13. Tryptophanase  L cysteine, EC 4.4.1.1, 4.4.1.28, 4.4.1.8
   L-Cysteine + H2O → Hydrogen sulfide + Ammonium + Pyruvate  (cytosol)
   Genes: k141_45_223

14. Phosphoribosyl AMP cyclohydrolase, EC 3.5.4.19
   H2O + 1-(5-Phosphoribosyl)-AMP → 1-(5-Phosphoribosyl)-5-[(5-phosphoribosylamino)methylideneamino]imidazole-4-carboxamide  (cytosol)

Genes: k141_45_207, k141_45_210, k141_45_206, k141_30_27, k141_12_13, k141_8_111, k141_25_153, k141_45_223

Subsystem: Amino acids and related molecules